# Cardiolipin Biosynthesis CL(20:4(5Z,8Z,11Z,14Z)/20:3(11Z,14Z,17Z)/16:1(9Z)/22:6(4Z,7Z,10Z,13Z,16Z,19Z)) (SMP0248806)

Organism: Homo sapiens
Category: Metabolite Pathway / Metabolic

## Summary
Cardiolipin (CL) is an important component of the inner mitochondrial membrane where it constitutes about 20% of the total lipid composition. It is essential for the optimal function of numerous enzymes that are involved in mitochondrial energy metabolism (Wikipedia). Cardiolipin biosynthesis occurs mainly in the mitochondria, but there also exists an alternative synthesis route for CDP-diacylglycerol that takes place in the endoplasmic reticulum. This second route may supplement this pathway. All membrane-localized enzymes are coloured dark green in the image. First, dihydroxyacetone phosphate (or glycerone phosphate) from glycolysis is used by the cytosolic enzyme glycerol-3-phosphate dehydrogenase [NAD(+)] to synthesize sn-glycerol 3-phosphate. Second, the mitochondrial outer membrane enzyme glycerol-3-phosphate acyltransferase esterifies an acyl-group to the sn-1 position of sn-glycerol 3-phosphate to form 1-acyl-sn-glycerol 3-phosphate (lysophosphatidic acid or LPA). Third, the enzyme 1-acyl-sn-glycerol-3-phosphate acyltransferase converts LPA into phosphatidic acid (PA or 1,2-diacyl-sn-glycerol 3-phosphate) by esterifying an acyl-group to the sn-2 position of the glycerol backbone. PA is then transferred to the inner mitochondrial membrane to continue cardiolipin synthesis. Fourth, magnesium-dependent phosphatidate cytidylyltransferase catalyzes the conversion of PA into CDP-diacylglycerol. Fifth, CDP-diacylglycerol--glycerol-3-phosphate 3-phosphatidyltransferase synthesizes phosphatidylglycerophosphate (PGP). Sixth, phosphatidylglycerophosphatase and protein-tyrosine phosphatase dephosphorylates PGP to form phosphatidylglycerol (PG). Last, cardiolipin synthase catalyzes the synthesis of cardiolipin by transferring a phosphatidyl group from a second CDP-diacylglycerol to PG. It requires a divalent metal cation cofactor.

## Proteins
Glycerol-3-phosphate dehydrogenase [NAD(+)], cytoplasmic (GPD1, P21695); 1-Acyl-sn-glycerol-3-phosphate acyltransferase epsilon (AGPAT5, Q9NUQ2); Phosphatidate cytidylyltransferase 2 (CDS2, O95674); CDP-diacylglycerol--glycerol-3-phosphate 3-phosphatidyltransferase, mitochondrial (PGS1, Q32NB8); Phosphatidylglycerophosphatase and protein-tyrosine phosphatase 1 (PTPMT1, Q8WUK0); Cardiolipin synthase (CRLS1, Q9UJA2); Glycerol-3-phosphate acyltransferase

## Genes in the diagram
GPAM

## Metabolites
Arachidonyl-CoA; CDP-DG(16:1(9Z)/22:6(4Z,7Z,10Z,13Z,16Z,19Z)); Coenzyme A; Cytidine monophosphate; Cytidine triphosphate; Dihydroxyacetone phosphate; Eicosatrienoyl-CoA; Glycerol 3-phosphate; Hydrogen Ion; LysoPA(20:4(5Z,8Z,11Z,14Z)/0:0); NAD; NADH; PG(16:0/16:0); Phosphate; Pyrophosphate; Water

## Reactions among these elements
1. Dihydroxyacetone phosphate + NADH => Glycerol 3-phosphate + NAD; catalyst: Glycerol-3-phosphate dehydrogenase [NAD(+)], cytoplasmic (GPD1)
2. Arachidonyl-CoA + Glycerol 3-phosphate => Coenzyme A + LysoPA(20:4(5Z,8Z,11Z,14Z)/0:0); catalyst: Glycerol-3-phosphate acyltransferase (GPAM)

## References
PMID 16678169, PMID 21173190, PMID 22409430, PMID 18238778, PMID 24549054, PMID 7772607, PMID 14702039, PMID 17974005